One subsystem of KBase model GCF_000185905.1, a genome-scale metabolic model of Mesorhizobium ciceri biovar biserrulae WSM1271: 20 reactions and 23 genes.
The model file names no subsystems; reactions are grouped by the subsystem or pathway that their identifiers have in BiGG, VMH, KEGG or MetaCyc, so a group may be only a fragment of its pathway.

1. acetyl-CoA:L-serine O-acetyltransferase, EC 2.3.1.30
   Acetyl-CoA + L-Serine → CoA + O-Acetyl-L-serine  (cytosol)
   Genes: Mesci_3533
   KEGG R00586

2. O3-acetyl-L-serine:hydrogen-sulfide 2-amino-2-carboxyethyltransferase, EC 2.5.1.47, 2.5.1.65
   H2S + O-Acetyl-L-serine → Acetate + L-Cysteine  (cytosol)
   Genes: (Mesci_0745 and Mesci_0773) or Mesci_3672
   KEGG R00897

3. O-Acetyl-L-homoserine succinate-lyase (adding cysteine), EC 2.5.1.48
   L-Cysteine + O-Acetyl-L-homoserine ⇌ Acetate + H+ + Cystathionine  (cytosol)
   Genes: Mesci_4153
   KEGG R03217

4. L-Cysteine hydrogen-sulfide-lyase (deaminating; pyruvate-forming), EC 4.1.99.1, 4.4.1.1, 4.4.1.28
   H2O + L-Cysteine → NH3 + Pyruvate + H+ + H2S  (cytosol)
   Genes: (Mesci_0840 and Mesci_3140) or Mesci_4660
   KEGG R00782

5. O4-succinyl-L-homoserine:hydrogen sulfide S-(3-amino-3-carboxypropyl)transferase, EC 2.5.1.-, 2.5.1.48
   H2S + O-Succinyl-L-homoserine → Succinate + Homocysteine  (cytosol)
   Genes: Mesci_5982 and Mesci_4427
   KEGG R01288

6. S-Adenosyl-L-methionine:L-homocysteine S-methyltransferase, EC 2.1.1.10
   S-Adenosyl-L-methionine + Homocysteine → S-Adenosyl-homocysteine + L-Methionine + H+  (cytosol)
   Genes: Mesci_3331
   KEGG R00650

7. S-Adenosyl-L-homocysteine homocysteinylribohydrolase, EC 3.2.2.9
   H2O + S-Adenosyl-homocysteine ⇌ Adenine + S-Ribosylhomocysteine  (cytosol)
   Genes: Mesci_2547
   KEGG R00194

8. Methylthioadenosine methylthioribohydrolase, EC 3.2.2.16, 3.2.2.9
   H2O + 5-Methylthioadenosine ⇌ Adenine + 5-Methylthio-D-ribose  (cytosol)
   Genes: Mesci_2547
   KEGG R01401

9. ATP:S5-methyl-5-thio-D-ribose 1-phosphotransferase, EC 2.7.1.100
   ATP + 5-Methylthio-D-ribose ⇌ ADP + H+ + methylthioribose-1-phosphate  (cytosol)
   Genes: Mesci_5173
   KEGG R04143

10. 5-Methylthio-5-deoxy-D-ribose-1-phosphate ketol-isomerase, EC 5.3.1.23
   methylthioribose-1-phosphate ⇌ methylthioribulose-1-phosphate  (cytosol)
   Genes: Mesci_5174
   KEGG R04420

11. S-Adenosyl-L-homocysteine hydrolase, EC 3.3.1.1
   H2O + S-Adenosyl-homocysteine ⇌ Homocysteine + Adenosine  (cytosol)
   Genes: Mesci_0463
   KEGG R00192

12. 5-Methyltetrahydrofolate:L-homocysteine S-methyltransferase, EC 2.1.1.13
   Homocysteine + 5-Methyltetrahydrofolate ⇌ L-Methionine + Tetrahydrofolate  (cytosol)
   Genes: Mesci_2384
   KEGG R00946

13. ATP:L-methionine S-adenosyltransferase, EC 2.5.1.6
   H2O + ATP + L-Methionine → Phosphate + PPi + S-Adenosyl-L-methionine + H+  (cytosol)
   Genes: Mesci_0026 and Mesci_5635
   KEGG R00177

14. S-adenosyl-L-methionine carboxy-lyase [(5-deoxy-5-adenosyl)(3-aminopropyl)methylsulfonium-forming], EC 4.1.1.50
   S-Adenosyl-L-methionine + H+ → CO2 + S-Adenosylmethioninamine  (cytosol)
   KEGG R00178

15. S-Adenosylmethioninamine:putrescine 3-aminopropyltransferase, EC 2.5.1.16
   Putrescine + S-Adenosylmethioninamine → H+ + 5-Methylthioadenosine + Spermidine  (cytosol)
   Genes: Mesci_1521
   KEGG R01920

16. L-methionine:oxidized-thioredoxin S-oxidoreductase, EC 1.8.4.13, 1.8.4.14
   H2O + L-Methionine + trdox ⇌ L-Methionine S-oxide + trdrd  (cytosol)
   Genes: Mesci_2981 and Mesci_0825 and Mesci_1795
   KEGG R02025

17. O-acetyl-L-homoserine acetate-lyase (L-homocysteine forming)
   H2S2O3 + O-Acetyl-L-homoserine + trdrd → Acetate + H+ + Sulfite + Homocysteine + trdox  (cytosol)
   Genes: Mesci_5982 and Mesci_4427
   KEGG R02026

18. O-acetyl-L-homoserine:hydrogen sulfide S-(3-amino-3-carboxypropyl)transferase, EC 2.5.1.49, 4.2.99.10
   H2S + O-Acetyl-L-homoserine → Acetate + Homocysteine  (cytosol)
   Genes: Mesci_5982 and Mesci_4427
   KEGG R01287

19. O-Succinyl-L-homoserine succinate-lyase (deaminating; 2-oxobutanoate-forming), EC 2.5.1.48, 4.3.1.-
   H2O + O-Succinyl-L-homoserine → NH3 + Succinate + H+ + 2-Oxobutyrate  (cytosol)
   Genes: Mesci_4153
   KEGG R00999

20. Acetyl-CoA:L-homoserine O-acetyltransferase, EC 2.3.1.31
   Acetyl-CoA + L-Homoserine → CoA + O-Acetyl-L-homoserine  (cytosol)
   Genes: Mesci_1536
   KEGG R01776

Subsystem: Cysteine and methionine metabolism